Cardiolipin Biosynthesis CL(14:0/22:5(7Z,10Z,13Z,16Z,19Z)/18:2(9Z,12Z)/20:5(5Z,8Z,11Z,14Z,17Z)) (SMP0299243)

Organism: Mus musculus
Category: Metabolite Pathway / Metabolic

Summary:
Cardiolipin (CL) is an important component of the inner mitochondrial membrane where it constitutes about 20% of the total lipid composition. It is essential for the optimal function of numerous enzymes that are involved in mitochondrial energy metabolism (Wikipedia). Cardiolipin biosynthesis occurs mainly in the mitochondria, but there also exists an alternative synthesis route for CDP-diacylglycerol that takes place in the endoplasmic reticulum. This second route may supplement this pathway. All membrane-localized enzymes are coloured dark green in the image. First, dihydroxyacetone phosphate (or glycerone phosphate) from glycolysis is used by the cytosolic enzyme glycerol-3-phosphate dehydrogenase [NAD(+)] to synthesize sn-glycerol 3-phosphate. Second, the mitochondrial outer membrane enzyme glycerol-3-phosphate acyltransferase esterifies an acyl-group to the sn-1 position of sn-glycerol 3-phosphate to form 1-acyl-sn-glycerol 3-phosphate (lysophosphatidic acid or LPA). Third, the enzyme 1-acyl-sn-glycerol-3-phosphate acyltransferase converts LPA into phosphatidic acid (PA or 1,2-diacyl-sn-glycerol 3-phosphate) by esterifying an acyl-group to the sn-2 position of the glycerol backbone. PA is then transferred to the inner mitochondrial membrane to continue cardiolipin synthesis. Fourth, magnesium-dependent phosphatidate cytidylyltransferase catalyzes the conversion of PA into CDP-diacylglycerol. Fifth, CDP-diacylglycerol--glycerol-3-phosphate 3-phosphatidyltransferase synthesizes phosphatidylglycerophosphate (PGP). Sixth, phosphatidylglycerophosphatase and protein-tyrosine phosphatase dephosphorylates PGP to form phosphatidylglycerol (PG). Last, cardiolipin synthase catalyzes the synthesis of cardiolipin by transferring a phosphatidyl group from a second CDP-diacylglycerol to PG. It requires a divalent metal cation cofactor.

Proteins:
Glycerol-3-phosphate dehydrogenase [NAD(+)], cytoplasmic (Gpd1, P13707); Glycerol-3-phosphate dehydrogenase [NAD(+)], cytoplasmic (Gpd1, Q5DTS5); 1-Acyl-sn-glycerol-3-phosphate acyltransferase epsilon (Agpat5, Q9D1E8); 1-acyl-sn-glycerol-3-phosphate acyltransferase epsilon (Agpat5, Q8CGN6); Phosphatidate cytidylyltransferase 2 (Cds2, Q99L43); Phosphatidate cytidylyltransferase 2 (Cds2, Q6NSU1); CDP-diacylglycerol--glycerol-3-phosphate 3-phosphatidyltransferase, mitochondrial (Pgs1, Q8BHF7); CDP-diacylglycerol--glycerol-3-phosphate 3-phosphatidyltransferase, mitochondrial (Pgs1, Q8R4R7); Phosphatidylglycerophosphatase and protein-tyrosine phosphatase 1 (Ptpmt1, Q66GT5); Phosphatidylglycerophosphatase and protein-tyrosine phosphatase 1 (Ptpmt1, Q9D622); Glycerol-3-phosphate acyltransferase; Cardiolipin synthase

Genes in the diagram:
Gpam, Crls1

Metabolites:
CDP-DG(14:0/18:1(9Z)); Coenzyme A; Cytidine monophosphate; Cytidine triphosphate; Dihydroxyacetone phosphate; Glycerol 3-phosphate; Hydrogen Ion; LysoPA(14:0/0:0); NAD; NADH; Oleoyl-CoA; PA(14:0/18:1(9Z)); PG(16:0/16:0); PGP(14:0/18:1(9Z)); Phosphate; Pyrophosphate; Tetradecanoyl-CoA ; Water

Reactions among these elements:
1. Dihydroxyacetone phosphate + NADH => Glycerol 3-phosphate + NAD; catalyst: Glycerol-3-phosphate dehydrogenase [NAD(+)], cytoplasmic (Gpd1)
2. CDP-DG(14:0/18:1(9Z)) + Glycerol 3-phosphate => PGP(14:0/18:1(9Z)) + Cytidine monophosphate; catalyst: CDP-diacylglycerol--glycerol-3-phosphate 3-phosphatidyltransferase, mitochondrial
3. Tetradecanoyl-CoA  + Glycerol 3-phosphate => Coenzyme A + LysoPA(14:0/0:0); catalyst: Glycerol-3-phosphate acyltransferase (Gpam), glycerol-3-phosphate acyltransferase
4. LysoPA(14:0/0:0) + Oleoyl-CoA => Coenzyme A + PA(14:0/18:1(9Z)); catalyst: 1-Acyl-sn-glycerol-3-phosphate acyltransferase epsilon

References:
PMID 3027100, PMID 3755721, PMID 3015943, PMID 1721057, PMID 16682971, PMID 16141072